Pathway: Novobiocin biosynthesis - Burkholderia pseudomallei BPC006
KEGG pathway bpq00401
Organism: Burkholderia pseudomallei BPC006 (Prokaryotes > Bacteria > Betaproteobacteria > Burkholderia)
Genes are placed on KEGG's reference pathway by orthology. The organism may not use every step.
Only part of this genome's gene assignments is listed here.
Class: Metabolism > Biosynthesis of other secondary metabolites

Reactions
* L-Tyrosine <=> 3-(4-Hydroxyphenyl)pyruvate. L-Tyrosine + 2-Oxoglutarate <=> 3-(4-Hydroxyphenyl)pyruvate + L-Glutamate (R00734, EC 2.6.1.57, 2.6.1.9). Catalysed by histidinol-phosphate aminotransferase: BPC006_I3776; aromatic-amino-acid transaminase: BPC006_II0482.
